Pathway: Sulfur cycle - Pantoea sp. At-9b
KEGG pathway pao01320
Organism: Pantoea sp. At-9b (Prokaryotes > Bacteria > Enterobacteria > Pantoea)
Derived from the reference map by orthology, which does not show that the pathway is active here.
Class: Pathway map

Assimilatory sulfate reduction, sulfate => H2S (module M00176, complete in this genome):
(1) Sulfate => Adenylyl sulfate. ATP + Sulfate <=> Diphosphate + Adenylyl sulfate (R00529, EC 2.7.7.4). Catalysed by sulfate adenylyltransferase subunit 1: Pat9b_3081; sulfate adenylyltransferase subunit 2: Pat9b_3082.
(2) Adenylyl sulfate => 3'-Phosphoadenylyl sulfate. ATP + Adenylyl sulfate <=> ADP + 3'-Phosphoadenylyl sulfate (R00509, EC 2.7.1.25). Catalysed by adenylylsulfate kinase: Pat9b_3080.
(3) 3'-Phosphoadenylyl sulfate => Sulfite. Thioredoxin + 3'-Phosphoadenylyl sulfate <=> Thioredoxin disulfide + Sulfite + Adenosine 3',5'-bisphosphate (R02021, EC 1.8.4.8). Catalysed by phosphoadenosine phosphosulfate reductase: Pat9b_3086.
(4) Sulfite => Hydrogen sulfide. Hydrogen sulfide + 3 NADP+ + 3 H2O <=> Sulfite + 3 NADPH + 3 H+ (R00858, EC 1.8.1.2). Catalysed by sulfite reductase (NADPH) flavoprotein alpha-component: Pat9b_0453, Pat9b_3088; sulfite reductase (NADPH) hemoprotein beta-component: Pat9b_3087.

Further reactions:
Hydrogen sulfide => L-Cysteine. O-Acetyl-L-serine + Hydrogen sulfide <=> L-Cysteine + Acetate (R00897, EC 2.5.1.47). Catalysed by cysteine synthase: Pat9b_2837.

Modules complete in this genome:
Cysteine biosynthesis, serine => cysteine (M00021)
Assimilatory sulfate reduction, sulfate => H2S (M00176)
